Terpenoid backbone biosynthesis in Bacteroides caccae
Subsystem of 47678.0 (lanl/friendlyNets), a genome-scale metabolic model of Bacteroides caccae. It holds 13 reactions and 8 genes.
The model file names no subsystems; reactions are grouped by the subsystem or pathway that their identifiers have in BiGG, VMH, KEGG or MetaCyc, so a group may be only a fragment of its pathway.

1. 1-Deoxy-D-xylulose-5-phosphate isomeroreductase (rxn03958_c0), EC 1.1.1.267
   2-C-methyl-D-erythritol4-phosphate + NADP ⇌ NADPH + H+ + 1-deoxy-D-xylulose5-phosphate  (cytosol)
   Genes: QQT79837.1

2. CTP: 2-C-Methyl-D-erythritol 4-phosphate cytidylyltransferase (rxn03907_c0), EC 2.7.7.60
   CTP + 2-C-methyl-D-erythritol4-phosphate → PPi + 4--cytidine5-diphospho-2-C-methyl-D-erythritol  (cytosol)
   Genes: QQT77854.1

3. ATP:4-(Cytidine 5'-diphospho)-2-C-methyl-D-erythritol 2-phosphotransferase (rxn03908_c0), EC 2.7.1.148
   4--cytidine5-diphospho-2-C-methyl-D-erythritol + ATP → ADP + H+ + 2-phospho-4--cytidine5-diphospho-2-C-methyl-D-erythritol  (cytosol)
   Genes: QQT76775.1

4. 2-Phospho-4-(cytidine 5'-diphospho)-2-C-methyl-D-erythritol CMP-lyase (cyclizing) (rxn03910_c0), EC 4.6.1.12
   2-phospho-4--cytidine5-diphospho-2-C-methyl-D-erythritol ⇌ 2-C-methyl-D-erythritol2-4-cyclodiphosphate + CMP  (cytosol)
   Genes: QQT77883.1

5. (E)-4-hydroxy-3-methylbut-2-en-1-yl-diphosphate:oxidized ferredoxinoxidoreductase (hydrating) (rxn14070_c0), EC 1.17.7.1
   2 H+ + 2-C-methyl-D-erythritol2-4-cyclodiphosphate + 2 Reducedferredoxin → H2O + 1-Hydroxy-2-methyl-2-butenyl 4-diphosphate + 2 Oxidizedferredoxin  (cytosol)

6. 1-hydroxy-2-methyl-2-(E)-butenyl 4-diphosphate reductase (dmpp) (rxn08352_c0), EC 1.17.1.2
   1-Hydroxy-2-methyl-2-butenyl 4-diphosphate + NADH + H+ → H2O + NAD + DMAPP  (cytosol)
   Genes: QQT79080.1

7. Isopentenyl-diphosphate delta3-delta2-isomerase (rxn00830_c0), EC 5.3.3.2
   Isopentenyldiphosphate ⇌ DMAPP  (cytosol)
   Genes: QQT77794.1 or QQT77675.1

8. Dimethylallyl-diphosphate:isopentenyl-diphosphate (rxn01213_c0), EC 2.5.1.1
   Isopentenyldiphosphate + DMAPP → Geranyldiphosphate + PPi + H+  (cytosol)

9. Geranyl-diphosphate:isopentenyl-diphosphate geranyltrans-transferase (rxn01466_c0), EC 2.5.1.10
   Isopentenyldiphosphate + Geranyldiphosphate → PPi + H+ + Farnesyldiphosphate  (cytosol)

10. trans,trans-Farnesyl-diphosphate:isopentenyl-diphosphate farnesyltranstransferase (rxn01486_c0), EC 2.5.1.29
   Isopentenyldiphosphate + Farnesyldiphosphate → Geranylgeranyl diphosphate + PPi + H+  (cytosol)
   Genes: QQT79083.1

11. (2E,6E)-farnesyl-diphosphate:isopentenyl-diphosphate farnesyltranstransferase (adding 4 isopentenyl units) (rxn16108_c0), EC 2.5.1.30
   4 Isopentenyldiphosphate + Farnesyldiphosphate → 4 PPi + 4 H+ + all-trans-Heptaprenyl diphosphate  (cytosol)

12. isopentenyl-diphosphate:NAD(P)+ oxidoreductase (rxn04113_c0), EC 1.17.1.2
   NADPH + H+ + 1-Hydroxy-2-methyl-2-butenyl 4-diphosphate → H2O + NADP + Isopentenyldiphosphate  (cytosol)
   Genes: QQT79080.1

13. (2E,6E)-farnesyl-diphosphate:isopentenyl-diphosphate cistransferase (adding 8 isopentenyl units) (rxn04308_c0), EC 2.5.1.31
   7 Isopentenyldiphosphate + trans,trans,cis-Geranylgeranyl diphosphate → 7 PPi + 7 H+ + Bactoprenyl diphosphate  (cytosol)